Glycolysis / Gluconeogenesis in an organism or community that the file does not name
Subsystem of Model Exported from COBRA Toolbox (emilpaulitz/PCM), a genome-scale metabolic model of an organism or community that the file does not name. It holds 25 reactions and 14 genes.

reaction | equation | compartment | EC | gene rule | PMID
PyrK_h_EXP_1: Pyr kinase | Adenosine 5-diphosphate + Phosphoenolpyruvate + H+, proton -> Adenosine 5-triphosphate + Pyruvate | chloroplast | 2.7.1.40 | ATTsu_0_1G39050 and ATTsu_0_3G32230 | -
R00199: ATP:pyruvate,water phosphotransferase | H2O, water + Adenosine 5-triphosphate + Pyruvate -> Adenosine 5-monophosphate + Orthophosphate + Phosphoenolpyruvate + 2 H+, proton | chloroplast | - | - | -
PyrK_h_EXP_2: Pyr kinase | Adenosine 5-diphosphate + Phosphoenolpyruvate + H+, proton -> Adenosine 5-triphosphate + Pyruvate | chloroplast | 2.7.1.40 | ATTsu_0_3G32230 and ATTsu_0_5G51890 | -
R00756_EXP_1: ATP:D-fructose-6-phosphate 1-phosphotransferase | Adenosine 5-triphosphate + H+, proton + D-Fructose 6-phosphate -> Adenosine 5-diphosphate + Fructose 1,6-bisphosphate | chloroplast | 2.7.1.11 | ATTsu_0_2G22240 | -
R00756_EXP_2: ATP:D-fructose-6-phosphate 1-phosphotransferase | Adenosine 5-triphosphate + H+, proton + D-Fructose 6-phosphate -> Adenosine 5-diphosphate + Fructose 1,6-bisphosphate | chloroplast | 2.7.1.11 | ATTsu_0_5G60330 | -
R00006: pyruvate:pyruvate acetaldehydetransferase (decarboxylating); | 2 Pyruvate + H+, proton -> 2-Acetolactate + CO2, carbon dioxide | chloroplast | 2.2.1.6 | ATTsu_0_3G44400 | -
R00703_REV: (S)-lactate:NAD+ oxidoreductase (reversible) | NADH + Pyruvate + 2 H+, proton -> (S)-Lactate + NAD+ | chloroplast | - | - | -
R00703: (S)-lactate:NAD+ oxidoreductase | (S)-Lactate + NAD+ -> NADH + Pyruvate + 2 H+, proton | chloroplast | - | - | -
R00959: alpha-D-Glucose 1-phosphate 1,6-phosphomutase | 2 H+, proton + Glucose 1-phosphate -> alpha-D-Glucose 6-phosphate | chloroplast | 5.4.2.2 | ATTsu_0_5G50800 | -
R00959_REV: alpha-D-Glucose 1-phosphate 1,6-phosphomutase (reversible) | alpha-D-Glucose 6-phosphate -> 2 H+, proton + Glucose 1-phosphate | chloroplast | 5.4.2.2 | ATTsu_0_5G50800 | -
R00658_REV: 2-phospho-D-glycerate hydro-lyase (phosphoenolpyruvate-forming) (reversible) | H2O, water + Phosphoenolpyruvate -> 2-Phosphoglycerate | chloroplast | 4.2.1.11 | ATTsu_0_1G66510 | -
R00658: 2-phospho-D-glycerate hydro-lyase (phosphoenolpyruvate-forming) | 2-Phosphoglycerate -> H2O, water + Phosphoenolpyruvate | chloroplast | 4.2.1.11 | ATTsu_0_1G66510 | -
R01518_EXP_1: D-phosphoglycerate 2,3-phosphomutase | 2-Phosphoglycerate -> 3-Phosphoglycerate | chloroplast | 5.4.2.11 | ATTsu_0_1G30560 | -
R01518_REV_EXP_1: D-phosphoglycerate 2,3-phosphomutase (reversible) | 3-Phosphoglycerate -> 2-Phosphoglycerate | chloroplast | 5.4.2.11 | ATTsu_0_1G30560 | -
R01518_EXP_2: D-phosphoglycerate 2,3-phosphomutase | 2-Phosphoglycerate -> 3-Phosphoglycerate | chloroplast | 5.4.2.11 | ATTsu_0_1G70280 | -
R01518_REV_EXP_2: D-phosphoglycerate 2,3-phosphomutase (reversible) | 3-Phosphoglycerate -> 2-Phosphoglycerate | chloroplast | 5.4.2.11 | ATTsu_0_1G70280 | -
R00755: rxn00544 | ThPP, Thiamine pyrophosphate + Acetaldehyde -> 2-(alpha-Hydroxyethyl)thiamine diphosphate | chloroplast | - | - | -
R03270_EXP_1: 2-(alpha-Hydroxyethyl)thiamine diphosphate:lipoamide | 2-(alpha-Hydroxyethyl)thiamine diphosphate + Enzyme N6-(lipoyl)lysine -> ThPP, Thiamine pyrophosphate + (R)-N6-(S8-acetyldihydrolipoyl)-L-lysine residue | chloroplast | 1.2.4.1 | ATTsu_0_1G10080 | -
R03270_REV_EXP_1: (reversible) | ThPP, Thiamine pyrophosphate + (R)-N6-(S8-acetyldihydrolipoyl)-L-lysine residue -> 2-(alpha-Hydroxyethyl)thiamine diphosphate + Enzyme N6-(lipoyl)lysine | chloroplast | 1.2.4.1 | ATTsu_0_1G10080 | -
R03270_EXP_2: 2-(alpha-Hydroxyethyl)thiamine diphosphate:lipoamide | 2-(alpha-Hydroxyethyl)thiamine diphosphate + Enzyme N6-(lipoyl)lysine -> ThPP, Thiamine pyrophosphate + (R)-N6-(S8-acetyldihydrolipoyl)-L-lysine residue | chloroplast | 1.2.4.1 | ATTsu_0_1G36910 | -
R03270_REV_EXP_2: (reversible) | ThPP, Thiamine pyrophosphate + (R)-N6-(S8-acetyldihydrolipoyl)-L-lysine residue -> 2-(alpha-Hydroxyethyl)thiamine diphosphate + Enzyme N6-(lipoyl)lysine | chloroplast | 1.2.4.1 | ATTsu_0_1G36910 | -
R03270_EXP_3: 2-(alpha-Hydroxyethyl)thiamine diphosphate:lipoamide | 2-(alpha-Hydroxyethyl)thiamine diphosphate + Enzyme N6-(lipoyl)lysine -> ThPP, Thiamine pyrophosphate + (R)-N6-(S8-acetyldihydrolipoyl)-L-lysine residue | chloroplast | 1.2.4.1 | ATTsu_0_2G33750 | -
R03270_REV_EXP_3: (reversible) | ThPP, Thiamine pyrophosphate + (R)-N6-(S8-acetyldihydrolipoyl)-L-lysine residue -> 2-(alpha-Hydroxyethyl)thiamine diphosphate + Enzyme N6-(lipoyl)lysine | chloroplast | 1.2.4.1 | ATTsu_0_2G33750 | -
R01015: D-glyceraldehyde-3-phosphate aldose-ketose-isomerase | Glyceraldehyde 3-phosphate -> glycerone phosphate | chloroplast | 5.3.1.1 | ATTsu_0_2G21050 | -
R01015_REV: D-glyceraldehyde-3-phosphate aldose-ketose-isomerase (reversible) | glycerone phosphate -> Glyceraldehyde 3-phosphate | chloroplast | 5.3.1.1 | ATTsu_0_2G21050 | -

Genes: ATTsu_0_1G39050, ATTsu_0_3G32230, ATTsu_0_5G51890, ATTsu_0_3G44400, ATTsu_0_1G66510, ATTsu_0_2G22240, ATTsu_0_5G60330, ATTsu_0_5G50800, ATTsu_0_2G21050, ATTsu_0_1G30560, ATTsu_0_1G70280, ATTsu_0_1G10080, ATTsu_0_1G36910, ATTsu_0_2G33750